A KEGG organism pathway
Organism: Vibrio europaeus (Prokaryotes > Bacteria > other Gammaproteobacteria > Vibrio) (part 7 of 9)
The steps and any description are KEGG's general ones. This genome's genes are matched to them by orthology.

Further reactions
- 2-Methylprop-2-enoyl-CoA <=> (S)-3-Hydroxyisobutyryl-CoA. 2-Methylprop-2-enoyl-CoA + H2O <=> (S)-3-Hydroxyisobutyryl-CoA (R04224, EC 4.2.1.17). Catalysed by 3-hydroxyacyl-CoA dehydrogenase / enoyl-CoA hydratase / 3-hydroxybutyryl-CoA epimerase: fadJ; 3-hydroxyacyl-CoA dehydrogenase / enoyl-CoA hydratase / 3-hydroxybutyryl-CoA epimerase / enoyl-CoA isomerase: fadB.
- (S)-3-Hydroxyisobutyrate <=> (S)-Methylmalonate semialdehyde. (S)-3-Hydroxyisobutyrate + NAD+ <=> (S)-Methylmalonate semialdehyde + NADH + H+ (R05066, EC 1.1.1.31). Catalysed by 3-hydroxyisobutyrate dehydrogenase: IXK98_01020, mmsB (IXK98_06940).
- (S)-Methylmalonate semialdehyde <=> Propanoyl-CoA. (S)-Methylmalonate semialdehyde + CoA + NAD+ <=> Propanoyl-CoA + CO2 + NADH + H+ (R00935, EC 1.2.1.27). Catalysed by malonate-semialdehyde dehydrogenase (acetylating) / methylmalonate-semialdehyde dehydrogenase: IXK98_06920, IXK98_14780.
- 2-Methylpropanoyl-CoA <=> [Dihydrolipoyllysine-residue (2-methylpropanoyl)transferase] S-(2-methylpropanoyl)dihydrolipoyllysine. 2-Methylpropanoyl-CoA + Enzyme N6-(dihydrolipoyl)lysine <=> CoA + [Dihydrolipoyllysine-residue (2-methylpropanoyl)transferase] S-(2-methylpropanoyl)dihydrolipoyllysine (R02662, EC 2.3.1.168). Catalysed by 2-oxoisovalerate dehydrogenase E2 component (dihydrolipoyl transacylase): IXK98_06825.
- D-Phenylalanine <=> Phenylpyruvate. D-Phenylalanine + H2O + Quinone <=> Phenylpyruvate + Ammonia + Hydroquinone (R01374, EC 1.4.5.1). Catalysed by D-amino-acid dehydrogenase: IXK98_12160.
- Phenylpyruvate <=> 2-Hydroxyphenylacetate. Phenylpyruvate + Oxygen <=> 2-Hydroxyphenylacetate + CO2 (R01372, EC 1.13.11.27). Catalysed by 4-hydroxyphenylpyruvate dioxygenase: hppD.
- L-Phenylalanine <=> N-Acetyl-L-phenylalanine. Acetyl-CoA + L-Phenylalanine <=> CoA + N-Acetyl-L-phenylalanine (R00693, EC 2.3.1.53). Catalysed by L-phenylalanine/L-methionine N-acetyltransferase: IXK98_04965.
- L-Phenylalanine <=> 2-Phenylacetamide. L-Phenylalanine + Oxygen <=> 2-Phenylacetamide + CO2 (R00698, EC 1.11.1.21). Catalysed by catalase-peroxidase: katG (IXK98_01015).
- L-Phenylalanine <=> L-Tyrosine. Tetrahydrobiopterin + L-Phenylalanine + Oxygen <=> Dihydrobiopterin + L-Tyrosine + H2O (R01795, EC 1.14.16.1). Catalysed by phenylalanine-4-hydroxylase: IXK98_01450.
- 4-Hydroxyphenylglyoxylate <=> L-4-Hydroxyphenylglycine. 4-Hydroxyphenylglyoxylate + L-Tyrosine <=> L-4-Hydroxyphenylglycine + 3-(4-Hydroxyphenyl)pyruvate (R06626, EC 2.6.1.103). Catalysed by (S)-3,5-dihydroxyphenylglycine transaminase: IXK98_24045.
- Mandelonitrile <=> Prunasin. Prunasin + H2O <=> Mandelonitrile + D-Glucose (R02558, EC 3.2.1.21). Catalysed by beta-glucosidase: IXK98_02695; beta-glucosidase: IXK98_19500.
- Prunasin <=> Amygdalin. Prunasin + D-Glucose <=> Amygdalin + H2O (R02985, EC 3.2.1.21). Catalysed by beta-glucosidase: IXK98_02695; beta-glucosidase: IXK98_19500.
- Quercetin <=> Isoquercitrin. Isoquercitrin + H2O <=> Quercetin + beta-D-Glucose (R13065, EC 3.2.1.21). Catalysed by beta-glucosidase: IXK98_02695; beta-glucosidase: IXK98_19500.
- 4-Coumaryl alcohol <=> p-Hydroxyphenyl lignin (R04007, EC 1.11.1.21). Catalysed by catalase-peroxidase: katG.
- Coniferyl alcohol <=> Guaiacyl lignin (R02596, EC 1.11.1.21). Catalysed by catalase-peroxidase: katG.
- Sinapyl alcohol <=> Syringyl lignin (R03919, EC 1.11.1.21). Catalysed by catalase-peroxidase: katG.
- Itaconate <=> Itaconyl-CoA. ATP + Itaconate + CoA <=> ADP + Orthophosphate + Itaconyl-CoA (R02404, EC 6.2.1.5). Catalysed by succinyl-CoA synthetase alpha subunit: sucD; succinyl-CoA synthetase beta subunit: sucC.
- Glycerone phosphate <=> Methylglyoxal. Glycerone phosphate <=> Methylglyoxal + Orthophosphate (R01016, EC 4.2.3.3). Catalysed by methylglyoxal synthase: IXK98_00275.
- GTP <=> GMP. GTP + H2O <=> GMP + Diphosphate (R00426, EC 3.6.1.9). Catalysed by nucleoside triphosphate diphosphatase: mazG.
- GTP <=> Guanosine 3'-diphosphate 5'-triphosphate. ATP + GTP <=> AMP + Guanosine 3'-diphosphate 5'-triphosphate (R00429, EC 2.7.6.5). Catalysed by GTP pyrophosphokinase: relA (IXK98_21515); GTP diphosphokinase / guanosine-3',5'-bis(diphosphate) 3'-diphosphatase: spoT (IXK98_09180).
- Guanosine 3'-diphosphate 5'-triphosphate <=> Guanosine 3',5'-bis(diphosphate). Guanosine 3'-diphosphate 5'-triphosphate + H2O <=> Guanosine 3',5'-bis(diphosphate) + Orthophosphate (R03409, EC 3.6.1.11, 3.6.1.40). Catalysed by exopolyphosphatase / guanosine-5'-triphosphate,3'-diphosphate pyrophosphatase: ppx (IXK98_11915), gppA (IXK98_23510).
- Guanosine 3',5'-bis(diphosphate) <=> GDP. Guanosine 3',5'-bis(diphosphate) + H2O <=> GDP + Diphosphate (R00336, EC 3.1.7.2). Catalysed by GTP diphosphokinase / guanosine-3',5'-bis(diphosphate) 3'-diphosphatase: spoT.
- GDP <=> GTP. GTP + Pyruvate <=> GDP + Phosphoenolpyruvate (R00430, EC 2.7.1.40). Catalysed by pyruvate kinase: pykF, pyk.
- GTP <=> 3',5'-Cyclic GMP. GTP <=> 3',5'-Cyclic GMP + Diphosphate (R00434, EC 4.6.1.1). Catalysed by adenylate cyclase, class 1: IXK98_23390; adenylate cyclase, class 2: cyaB (IXK98_02385).
- GMP <=> Guanosine. ATP + Guanosine <=> ADP + GMP (R01228, EC 2.7.1.73). Catalysed by inosine kinase: IXK98_00300, IXK98_14175.
- Guanine <=> GMP. GMP + Diphosphate <=> Guanine + 5-Phospho-alpha-D-ribose 1-diphosphate (R01229, EC 2.4.2.22, 2.4.2.8). Catalysed by hypoxanthine phosphoribosyltransferase: hpt (IXK98_10925); xanthine phosphoribosyltransferase: tet(34) (IXK98_20765).
- Xanthine <=> Xanthosine 5'-phosphate. Xanthosine 5'-phosphate + Diphosphate <=> Xanthine + 5-Phospho-alpha-D-ribose 1-diphosphate (R02142, EC 2.4.2.22, 2.4.2.8). Catalysed by hypoxanthine phosphoribosyltransferase: hpt; xanthine phosphoribosyltransferase: tet(34).
- Xanthosine 5'-phosphate <=> Xanthosine. Xanthosine 5'-phosphate + H2O <=> Xanthosine + Orthophosphate (R02719, EC 3.1.3.5). Catalysed by 5'-nucleotidase: IXK98_08095; 5'/3'-nucleotidase: surE; 5'-nucleotidase / UDP-sugar diphosphatase: IXK98_06665, IXK98_19860.
- Xanthosine <=> Xanthine. Xanthosine + Orthophosphate <=> Xanthine + alpha-D-Ribose 1-phosphate (R02297, EC 2.4.2.1). Catalysed by purine-nucleoside phosphorylase: deoD; purine/pyrimidine-nucleoside phosphorylase: IXK98_02115.
- dGTP <=> dGMP. dGTP + H2O <=> dGMP + Diphosphate (R01855, EC 3.6.1.-). Catalysed by XTP/dITP diphosphohydrolase: IXK98_10345.
- dGTP <=> Deoxyguanosine. dGTP + H2O <=> Deoxyguanosine + Triphosphate (R01856, EC 3.1.5.1). Catalysed by dGTPase: IXK98_18845.
- Deoxyguanosine <=> dGMP. dGMP + H2O <=> Deoxyguanosine + Orthophosphate (R01968, EC 3.1.3.5, 3.1.3.89). Catalysed by 5'-nucleotidase: IXK98_08095; 5'/3'-nucleotidase: surE; 5'-deoxynucleotidase: yfbR (IXK98_18825); 5'-nucleotidase / UDP-sugar diphosphatase: IXK98_06665, IXK98_19860.
- Deoxyguanosine <=> Guanine. Deoxyguanosine + Orthophosphate <=> Guanine + 2-Deoxy-D-ribose 1-phosphate (R01969, EC 2.4.2.1). Catalysed by purine-nucleoside phosphorylase: deoD.
- GTP <=> dGTP. GTP + Formate <=> dGTP + CO2 + H2O (R11633, EC 1.1.98.6). Catalysed by ribonucleoside-triphosphate reductase (formate): nrdD (IXK98_07790).
- Dihydrofolate <=> Folate. Dihydrofolate + NAD+ <=> Folate + NADH + H+ (R02235, EC 1.5.1.3). Catalysed by dihydrofolate reductase: folA.
- Folate <=> Tetrahydrofolate. Tetrahydrofolate + 2 NAD+ <=> Folate + 2 NADH + 2 H+ (R00937, EC 1.5.1.3). Catalysed by dihydrofolate reductase: folA.
- Tetrahydrofolate <=> 10-Formyltetrahydrofolate. 10-Formyltetrahydrofolate + H2O <=> Formate + Tetrahydrofolate (R00944, EC 3.5.1.10). Catalysed by formyltetrahydrofolate deformylase: purU (IXK98_19090).
- Folinic acid <=> 5,10-Methenyltetrahydrofolate. ATP + Folinic acid + H+ <=> ADP + Orthophosphate + 5,10-Methenyltetrahydrofolate (R02301, EC 6.3.3.2). Catalysed by 5-formyltetrahydrofolate cyclo-ligase: IXK98_21655.
- Tetrahydrofolate <=> 10-Formyltetrahydrofolate. L-Methionyl-tRNA + 10-Formyltetrahydrofolate <=> Tetrahydrofolate + N-Formylmethionyl-tRNA (R03940, EC 2.1.2.9). Catalysed by methionyl-tRNA formyltransferase: fmt (IXK98_08875).
- Tetrahydrofolate <=> 5,10-Methenyltetrahydrofolate. 5'-Phosphoribosylglycinamide + 5,10-Methenyltetrahydrofolate + H2O <=> 5'-Phosphoribosyl-N-formylglycinamide + Tetrahydrofolate (R04326, EC 2.1.2.2). Catalysed by phosphoribosylglycinamide formyltransferase 1: purN.
- Folate <=> Tetrahydrofolate. Tetrahydrofolate + 2 NADP+ <=> Folate + 2 NADPH + 2 H+ (R00940, EC 1.5.1.3). Catalysed by dihydrofolate reductase: folA.
- Dihydrofolate <=> Folate. Dihydrofolate + NADP+ <=> Folate + NADPH + H+ (R02236, EC 1.5.1.3). Catalysed by dihydrofolate reductase: folA.
- L-Methionine <=> Methanethiol. O-Acetyl-L-homoserine + Methanethiol <=> L-Methionine + Acetate (R00651, EC 2.5.1.49). Catalysed by O-acetylhomoserine (thiol)-lyase: IXK98_12185.
- Thiosulfate <=> Sulfite. Thiosulfate + Cyanide ion <=> Sulfite + Thiocyanate (R01931, EC 2.8.1.1). Catalysed by thiosulfate/3-mercaptopyruvate sulfurtransferase: IXK98_00410; thiosulfate sulfurtransferase: glpE (IXK98_23230); thiosulfate sulfurtransferase: IXK98_03300.
- P1,P4-Bis(5'-adenosyl)tetraphosphate <=> ADP. P1,P4-Bis(5'-adenosyl)tetraphosphate + H2O <=> 2 ADP (R00125, EC 3.6.1.41). Catalysed by bis(5'-nucleosyl)-tetraphosphatase (symmetrical): apaH (IXK98_10605).
- Adenosine <=> Adenine. Adenosine + Orthophosphate <=> Adenine + alpha-D-Ribose 1-phosphate (R01561, EC 2.4.2.1). Catalysed by purine-nucleoside phosphorylase: deoD; purine-nucleoside/S-methyl-5'-thioadenosine phosphorylase / adenosine deaminase: pgeF; purine/pyrimidine-nucleoside phosphorylase: IXK98_02115.
- AMP <=> Adenine. AMP + Diphosphate <=> Adenine + 5-Phospho-alpha-D-ribose 1-diphosphate (R00190, EC 2.4.2.7). Catalysed by adenine phosphoribosyltransferase: apt (IXK98_13310).
- ATP <=> AMP. ATP + H2O <=> AMP + Diphosphate (R00087, EC 3.6.1.9). Catalysed by nucleoside triphosphate diphosphatase: mazG.
- ATP <=> 3',5'-Cyclic AMP. ATP <=> 3',5'-Cyclic AMP + Diphosphate (R00089, EC 4.6.1.1). Catalysed by adenylate cyclase, class 1: IXK98_23390; adenylate cyclase, class 2: cyaB.
- 3',5'-Cyclic AMP <=> AMP. 3',5'-Cyclic AMP + H2O <=> AMP (R00191, EC 3.1.4.53). Catalysed by 3',5'-cyclic-AMP phosphodiesterase: IXK98_14805, cpdA (IXK98_21235).
- dATP <=> dADP. dATP + Pyruvate <=> dADP + Phosphoenolpyruvate (R01138, EC 2.7.1.40). Catalysed by pyruvate kinase: pykF, pyk.
- dADP <=> dAMP. ATP + dAMP <=> ADP + dADP (R01547, EC 2.7.4.3). Catalysed by adenylate kinase: adk.
- dAMP <=> Deoxyadenosine. dAMP + H2O <=> Deoxyadenosine + Orthophosphate (R02088, EC 3.1.3.5, 3.1.3.89). Catalysed by 5'-nucleotidase: IXK98_08095; 5'/3'-nucleotidase: surE; 5'-deoxynucleotidase: yfbR; 5'-nucleotidase / UDP-sugar diphosphatase: IXK98_06665, IXK98_19860.
- Deoxyadenosine <=> Deoxyinosine. Deoxyadenosine + H2O <=> Deoxyinosine + Ammonia (R02556, EC 3.5.4.4). Catalysed by adenosine deaminase: IXK98_04900.
- Deoxyadenosine <=> Adenine. Deoxyadenosine + Orthophosphate <=> Adenine + 2-Deoxy-D-ribose 1-phosphate (R02557, EC 2.4.2.1). Catalysed by purine-nucleoside phosphorylase: deoD.
- ATP <=> dATP. ATP + Formate <=> dATP + CO2 + H2O (R11634, EC 1.1.98.6). Catalysed by ribonucleoside-triphosphate reductase (formate): nrdD.
- L-Methionine <=> L-Methionine S-oxide. L-Methionine + Thioredoxin disulfide + H2O <=> L-Methionine S-oxide + Thioredoxin (R02025, EC 1.8.4.14). Catalysed by L-methionine (R)-S-oxide reductase: IXK98_15825.
- Cob(I)yrinate a,c diamide <=> Adenosyl cobyrinate a,c diamide. Cob(I)yrinate a,c diamide + ATP <=> Adenosyl cobyrinate a,c diamide + Triphosphate (R05220, EC 2.5.1.17). Catalysed by cob(I)alamin adenosyltransferase: cobO.
- 1-(5'-Phosphoribosyl)-5-amino-4-imidazolecarboxamide <=> 5-Amino-4-imidazolecarboxyamide. 1-(5'-Phosphoribosyl)-5-amino-4-imidazolecarboxamide + Diphosphate <=> 5-Amino-4-imidazolecarboxyamide + 5-Phospho-alpha-D-ribose 1-diphosphate (R04378, EC 2.4.2.7). Catalysed by adenine phosphoribosyltransferase: apt.
- IMP <=> Inosine. ATP + Inosine <=> ADP + IMP (R01131, EC 2.7.1.73). Catalysed by inosine kinase: IXK98_00300, IXK98_14175.
- Hypoxanthine <=> Adenine. Adenine + H2O <=> Hypoxanthine + Ammonia (R01244, EC 3.5.4.2). Catalysed by adenine deaminase: IXK98_18850.
- Hypoxanthine <=> Deoxyinosine. Deoxyinosine + Orthophosphate <=> Hypoxanthine + 2-Deoxy-D-ribose 1-phosphate (R02748, EC 2.4.2.1). Catalysed by purine-nucleoside phosphorylase: deoD.
- IMP <=> Hypoxanthine. IMP + Diphosphate <=> Hypoxanthine + 5-Phospho-alpha-D-ribose 1-diphosphate (R01132, EC 2.4.2.8). Catalysed by hypoxanthine phosphoribosyltransferase: hpt.
- IMP <=> GMP. IMP + Ammonia + NADP+ <=> GMP + NADPH + H+ (R01134, EC 1.7.1.7). Catalysed by GMP reductase: IXK98_00920.
- Dimethylallyl diphosphate <=> tRNA containing 6-isopentenyladenosine. Dimethylallyl diphosphate + tRNA adenine <=> Diphosphate + tRNA containing 6-isopentenyladenosine (R01122, EC 2.5.1.75). Catalysed by tRNA dimethylallyltransferase: miaA (IXK98_22545).
- 3-Methyl-2-oxobutanoic acid <=> L-Valine. L-Valine + Pyruvate <=> 3-Methyl-2-oxobutanoic acid + L-Alanine (R01215, EC 2.6.1.66). Catalysed by valine--pyruvate aminotransferase: IXK98_08745; alanine-synthesizing transaminase: IXK98_18820.
- 3-Methyl-2-oxobutanoic acid <=> [Dihydrolipoyllysine-residue (2-methylpropanoyl)transferase] S-(2-methylpropanoyl)dihydrolipoyllysine. 3-Methyl-2-oxobutanoic acid + Enzyme N6-(lipoyl)lysine <=> [Dihydrolipoyllysine-residue (2-methylpropanoyl)transferase] S-(2-methylpropanoyl)dihydrolipoyllysine + CO2 (R01701, EC 1.2.4.4). Catalysed by 2-oxoisovalerate dehydrogenase E1 component subunit alpha: pdhA; 2-oxoisovalerate dehydrogenase E1 component subunit beta: IXK98_06830.
- 2-Oxobutanoate <=> Propanoyl-CoA. 2-Oxobutanoate + CoA <=> Propanoyl-CoA + Formate (R06987, EC 2.3.1.54). Catalysed by formate C-acetyltransferase: pflB.
- 2-Oxobutanoate <=> 2-(alpha-Hydroxypropyl)thiamine diphosphate. 2-Oxobutanoate + Thiamin diphosphate <=> 2-(alpha-Hydroxypropyl)thiamine diphosphate + CO2 (R10996, EC 1.2.4.4). Catalysed by 2-oxoisovalerate dehydrogenase E1 component subunit alpha: pdhA; 2-oxoisovalerate dehydrogenase E1 component subunit beta: IXK98_06830.
- 2-(alpha-Hydroxypropyl)thiamine diphosphate <=> Enzyme N6-(S-propyldihydrolipoyl)lysine. 2-(alpha-Hydroxypropyl)thiamine diphosphate + Enzyme N6-(lipoyl)lysine <=> Enzyme N6-(S-propyldihydrolipoyl)lysine + Thiamin diphosphate (R10997, EC 1.2.4.4). Catalysed by 2-oxoisovalerate dehydrogenase E1 component subunit alpha: pdhA; 2-oxoisovalerate dehydrogenase E1 component subunit beta: IXK98_06830.
- (S)-3-Methyl-2-oxopentanoic acid <=> [Dihydrolipoyllysine-residue (2-methylpropanoyl)transferase] S-(2-methylbutanoyl)dihydrolipoyllysine. (S)-3-Methyl-2-oxopentanoic acid + Enzyme N6-(lipoyl)lysine <=> [Dihydrolipoyllysine-residue (2-methylpropanoyl)transferase] S-(2-methylbutanoyl)dihydrolipoyllysine + CO2 (R04225, EC 1.2.4.4). Catalysed by 2-oxoisovalerate dehydrogenase E1 component subunit alpha: pdhA; 2-oxoisovalerate dehydrogenase E1 component subunit beta: IXK98_06830.
- (S)-2-Methylbutanoyl-CoA <=> [Dihydrolipoyllysine-residue (2-methylpropanoyl)transferase] S-(2-methylbutanoyl)dihydrolipoyllysine. (S)-2-Methylbutanoyl-CoA + Enzyme N6-(dihydrolipoyl)lysine <=> CoA + [Dihydrolipoyllysine-residue (2-methylpropanoyl)transferase] S-(2-methylbutanoyl)dihydrolipoyllysine (R03174, EC 2.3.1.168). Catalysed by 2-oxoisovalerate dehydrogenase E2 component (dihydrolipoyl transacylase): IXK98_06825.
- D-Fructose <=> D-Fructose 6-phosphate. ATP + D-Fructose <=> ADP + D-Fructose 6-phosphate (R00760, EC 2.7.1.4). Catalysed by fructokinase: IXK98_14840.
- D-Fructose 1-phosphate <=> Glycerone phosphate. D-Fructose 1-phosphate <=> Glycerone phosphate + D-Glyceraldehyde (R02568, EC 4.1.2.13). Catalysed by fructose-bisphosphate aldolase, class II: fbaA.
- D-Fructose 1-phosphate <=> D-Fructose 1,6-bisphosphate. ATP + D-Fructose 1-phosphate <=> ADP + D-Fructose 1,6-bisphosphate (R13203, EC 2.7.1.56). Catalysed by 1-phosphofructokinase: pfkB (IXK98_00220).
- D-Fructose <=> D-Fructose 1-phosphate. Protein N(pi)-phospho-L-histidine + D-Fructose <=> Protein histidine + D-Fructose 1-phosphate (R03232, EC 2.7.1.202). Catalysed by fructose PTS system EIIA component: IXK98_13945; fructose PTS system EIIB component: IXK98_13970; fructose PTS system EIIBC or EIIC component: fruA (IXK98_00225), IXK98_03280.
- alpha-D-Glucose <=> beta-D-Glucose (R01602, EC 5.1.3.3). Catalysed by aldose 1-epimerase: galM.
- alpha-D-Glucose <=> Dextrin. Dextrin + H2O <=> D-Glucose + Dextrin (R01791, EC 3.2.1.10). Catalysed by oligo-1,6-glucosidase: IXK98_01345.
- alpha-D-Glucose 6-phosphate <=> alpha-D-Glucose. Protein N(pi)-phospho-L-histidine + D-Glucose <=> Protein histidine + alpha-D-Glucose 6-phosphate (R02738, EC 2.7.1.199). Catalysed by sugar PTS system EIIA component: crr (IXK98_20320); glucose PTS system EIICB or EIICBA component: IXK98_02535, ptsG (IXK98_18960); glucose PTS system EIICBA or EIICB component: IXK98_04755.
- CTP <=> CMP. CTP + H2O <=> CMP + Diphosphate (R00515, EC 3.6.1.9, 3.6.1.-). Catalysed by nucleoside triphosphate diphosphatase: mazG; nucleoside triphosphate pyrophosphatase: maf (IXK98_22115).
- CMP <=> Cytidine. CMP + H2O <=> Cytidine + Orthophosphate (R00511, EC 3.1.3.5, 3.1.3.-). Catalysed by 5'-nucleotidase: IXK98_08095; 5'/3'-nucleotidase: surE; pyrimidine 5'-nucleotidase: yjjG (IXK98_06530); 5'-nucleotidase / UDP-sugar diphosphatase: IXK98_06665, IXK98_19860.
- Cytidine <=> Uridine. Cytidine + H2O <=> Uridine + Ammonia (R01878, EC 3.5.4.5). Catalysed by cytidine deaminase: cdd (IXK98_15285).
- Uracil <=> Cytosine. Cytosine + H2O <=> Uracil + Ammonia (R00974, EC 3.5.4.1). Catalysed by cytosine/creatinine deaminase: IXK98_06095.
- Cytidine <=> Cytosine. Cytidine + Orthophosphate <=> Cytosine + alpha-D-Ribose 1-phosphate (R02296, EC 2.4.2.2). Catalysed by purine/pyrimidine-nucleoside phosphorylase: IXK98_02115.
- CMP <=> Cytidine. ATP + Cytidine <=> ADP + CMP (R00513, EC 2.7.1.48). Catalysed by uridine kinase: udk (IXK98_19590).
- CMP <=> Cytidine. UTP + Cytidine <=> UDP + CMP (R00516). Catalysed by uridine kinase: udk.
- CMP <=> Cytidine. GTP + Cytidine <=> GDP + CMP (R00517, EC 2.7.1.48). Catalysed by uridine kinase: udk.
- CMP <=> Cytidine. dATP + Cytidine <=> dADP + CMP (R01548). Catalysed by uridine kinase: udk.
- CMP <=> Cytidine. dGTP + Cytidine <=> dGDP + CMP (R02091). Catalysed by uridine kinase: udk.
- CMP <=> Cytidine. dCTP + Cytidine <=> dCDP + CMP (R02371). Catalysed by uridine kinase: udk.
- CMP <=> Cytidine. dUTP + Cytidine <=> dUDP + CMP (R02372). Catalysed by uridine kinase: udk.
- CDP <=> CMP. ATP + CMP <=> ADP + CDP (R00512, EC 2.7.4.25). Catalysed by CMP/dCMP kinase: IXK98_15085, cmk (IXK98_19230).
- dUDP <=> dUMP. ATP + dUMP <=> ADP + dUDP (R02098, EC 2.7.4.9). Catalysed by dTMP kinase: IXK98_18975.
- dUMP <=> dCMP. dCMP + H2O <=> dUMP + Ammonia (R01663, EC 3.5.4.12). Catalysed by dCMP deaminase: IXK98_06090.
- dUTP <=> UTP. UTP + Formate <=> dUTP + CO2 + H2O (R11635, EC 1.1.98.6). Catalysed by ribonucleoside-triphosphate reductase (formate): nrdD.
- CTP <=> dCTP. CTP + Formate <=> dCTP + CO2 + H2O (R11636, EC 1.1.98.6). Catalysed by ribonucleoside-triphosphate reductase (formate): nrdD.
- Glutaconyl-1-CoA <=> Crotonoyl-CoA. Glutaconyl-1-CoA <=> Crotonoyl-CoA + CO2 (R03028, EC 1.3.8.6, 7.2.4.5). Catalysed by carboxybiotin decarboxylase: IXK98_21875.
- L-Serine <=> D-Serine (R00589, EC 5.1.1.10). Catalysed by amino-acid racemase: IXK98_07695.
- L-Serine <=> Dehydroalanine. L-Serine <=> Dehydroalanine + H2O (R00590, EC 4.3.1.17). Catalysed by L-serine dehydratase: IXK98_06625, IXK98_17585, IXK98_25310.
- L-Serine <=> 5,10-Methylenetetrahydromethanopterin. L-Serine + 5,6,7,8-Tetrahydromethanopterin <=> 5,10-Methylenetetrahydromethanopterin + Glycine + H2O (R09099, EC 2.1.2.1). Catalysed by glycine hydroxymethyltransferase: IXK98_01890, IXK98_20425, IXK98_24755.
- D-Glycerate <=> 2-Hydroxy-3-oxopropanoate. D-Glycerate + NAD+ <=> 2-Hydroxy-3-oxopropanoate + NADH + H+ (R01745, EC 1.1.1.60). Catalysed by 2-hydroxy-3-oxopropionate reductase: IXK98_04235.
- D-Glycerate <=> 2-Hydroxy-3-oxopropanoate. D-Glycerate + NADP+ <=> 2-Hydroxy-3-oxopropanoate + NADPH + H+ (R01747, EC 1.1.1.60). Catalysed by 2-hydroxy-3-oxopropionate reductase: IXK98_04235.
- Chitin <=> N-Acetyl-D-glucosamine. Chitin + H2O <=> N-Acetyl-D-glucosamine + Chitin (R01206, EC 3.2.1.14). Catalysed by chitinase: IXK98_05780.
- Chitin <=> Chitobiose. Chitin + H2O <=> Chitobiose + Chitin (R02334, EC 3.2.1.14). Catalysed by chitinase: IXK98_05780.
- Chitobiose <=> N-Acetyl-D-glucosamine. Chitobiose + H2O <=> 2 N-Acetyl-D-glucosamine (R00022, EC 3.2.1.52). Catalysed by beta-N-acetylhexosaminidase: nagZ (IXK98_11345); hexosaminidase: IXK98_03550, IXK98_11045, IXK98_12495.
- Chitobiose <=> N-Acetyl-alpha-D-glucosamine 1-phosphate. Chitobiose + Orthophosphate <=> N-Acetyl-D-glucosamine + N-Acetyl-alpha-D-glucosamine 1-phosphate (R09942, EC 2.4.1.280). Catalysed by N,N'-diacetylchitobiose phosphorylase: IXK98_11040.
- Uroporphyrinogen I <=> Coproporphyrinogen I. Uroporphyrinogen I <=> Coproporphyrinogen I + 4 CO2 (R04972, EC 4.1.1.37). Catalysed by uroporphyrinogen decarboxylase: hemE.
- Heme <=> Heme O. Heme + H2O + trans,trans-Farnesyl diphosphate <=> Heme O + Diphosphate (R07411, EC 2.5.1.141). Catalysed by heme o synthase: IXK98_05540, cyoE (IXK98_17215).
- Heme O <=> Heme A. Heme O + H2O + 2 Acceptor <=> Heme A + 2 Reduced acceptor (R07412, EC 1.17.99.9). Catalysed by heme a synthase: IXK98_05535.
- L-Proline <=> 1-Pyrroline-2-carboxylate. L-Proline + NAD+ <=> 1-Pyrroline-2-carboxylate + NADH + H+ (R01246, EC 1.5.1.49). Catalysed by 1-pyrroline-2-carboxylate reductase [NAD(P)H]: IXK98_02510.
- L-Proline <=> 1-Pyrroline-2-carboxylate. L-Proline + NADP+ <=> 1-Pyrroline-2-carboxylate + NADPH + H+ (R01249, EC 1.5.1.49). Catalysed by 1-pyrroline-2-carboxylate reductase [NAD(P)H]: IXK98_02510.
- Hydroxyproline <=> L-1-Pyrroline-3-hydroxy-5-carboxylate. Hydroxyproline + NAD+ <=> L-1-Pyrroline-3-hydroxy-5-carboxylate + NADH + H+ (R03291, EC 1.5.1.2). Catalysed by pyrroline-5-carboxylate reductase: IXK98_10365.
- Hydroxyproline <=> L-1-Pyrroline-3-hydroxy-5-carboxylate. Hydroxyproline + NADP+ <=> L-1-Pyrroline-3-hydroxy-5-carboxylate + NADPH + H+ (R03293, EC 1.5.1.2). Catalysed by pyrroline-5-carboxylate reductase: IXK98_10365.
- alpha-D-Ribose 1-phosphate <=> D-Ribose 5-phosphate (R01057, EC 5.4.2.2, 5.4.2.7). Catalysed by phosphoglucomutase: pgm; phosphopentomutase: IXK98_20955.
- UMP <=> UTP. UTP + H2O <=> UMP + Diphosphate (R00662, EC 3.6.1.9, 3.6.1.-). Catalysed by nucleoside triphosphate diphosphatase: mazG; nucleoside triphosphate pyrophosphatase: maf; UTP pyrophosphatase: IXK98_15430.
- UMP <=> Uridine. UMP + H2O <=> Uridine + Orthophosphate (R00963, EC 3.1.3.5, 3.1.3.-). Catalysed by 5'-nucleotidase: IXK98_08095; 5'/3'-nucleotidase: surE; pyrimidine 5'-nucleotidase: yjjG; 5'-nucleotidase / UDP-sugar diphosphatase: IXK98_06665, IXK98_19860.
- UMP <=> Uracil. UMP + Diphosphate <=> Uracil + 5-Phospho-alpha-D-ribose 1-diphosphate (R00966, EC 2.4.2.9). Catalysed by uracil phosphoribosyltransferase: upp (IXK98_12460).
- UMP <=> Uridine. UTP + Uridine <=> UDP + UMP (R00967). Catalysed by uridine kinase: udk.
- UMP <=> Uridine. GTP + Uridine <=> GDP + UMP (R00968, EC 2.7.1.48). Catalysed by uridine kinase: udk.
- UMP <=> Uridine. ITP + Uridine <=> IDP + UMP (R00970). Catalysed by uridine kinase: udk.
- UMP <=> Uridine. dGTP + Uridine <=> dGDP + UMP (R01880). Catalysed by uridine kinase: udk.
- UMP <=> Uridine. dTTP + Uridine <=> dTDP + UMP (R02097). Catalysed by uridine kinase: udk.
- UMP <=> Uridine. dCTP + Uridine <=> dCDP + UMP (R02327). Catalysed by uridine kinase: udk.
- UMP <=> Uridine. dUTP + Uridine <=> dUDP + UMP (R02332). Catalysed by uridine kinase: udk.
- Riboflavin <=> FMN. FMN + H2O <=> Riboflavin + Orthophosphate (R00548, EC 3.1.3.102). Catalysed by FMN hydrolase / 5-amino-6-(5-phospho-D-ribitylamino)uracil phosphatase: yigB.
- Thiamin diphosphate <=> Thiamin monophosphate. Thiamin diphosphate + H2O <=> Thiamin monophosphate + Orthophosphate (R00615, EC 3.6.1.-). Catalysed by ribosome biogenesis GTPase / thiamine phosphate phosphatase: rsgA.
- Thiamin diphosphate <=> Thiamin triphosphate. Thiamin diphosphate + ADP <=> Thiamin triphosphate + AMP (R11319, EC 2.7.4.3). Catalysed by adenylate kinase: adk.
- Inositol 1-phosphate <=> myo-Inositol. Inositol 1-phosphate + H2O <=> myo-Inositol + Orthophosphate (R01185, EC 3.1.3.25). Catalysed by myo-inositol-1(or 4)-monophosphatase: suhB.
- Menaquinone <=> Menaquinol. Menaquinone + H+ + NADH <=> Menaquinol + NAD+ (R02964, EC 1.6.5.2). Catalysed by NAD(P)H dehydrogenase (quinone): wrbA (IXK98_19835).
- 2-Polyprenyl-6-methoxyphenol <=> 2-Polyprenyl-6-methoxy-1,4-benzoquinone. 2-Polyprenyl-6-methoxyphenol + Oxygen <=> 2-Polyprenyl-6-methoxy-1,4-benzoquinone + H2O (R08773, EC 1.14.13.-). Catalysed by 2-octaprenyl-6-methoxyphenol hydroxylase: ubiH.
- 2-Polyprenyl-6-methoxy-1,4-benzoquinone <=> 2-Polyprenyl-3-methyl-6-methoxy-1,4-benzoquinone. 2-Polyprenyl-6-methoxy-1,4-benzoquinone + S-Adenosyl-L-methionine <=> 2-Polyprenyl-3-methyl-6-methoxy-1,4-benzoquinone + S-Adenosyl-L-homocysteine (R08774). Catalysed by demethylmenaquinone methyltransferase / 2-methoxy-6-polyprenyl-1,4-benzoquinol methylase: ubiE.
- 2-Polyprenyl-3-methyl-6-methoxy-1,4-benzoquinone <=> 2-Polyprenyl-3-methyl-5-hydroxy-6-methoxy-1,4-benzoquinone. 2-Polyprenyl-3-methyl-6-methoxy-1,4-benzoquinone + Reduced acceptor + Oxygen <=> 2-Polyprenyl-3-methyl-5-hydroxy-6-methoxy-1,4-benzoquinone + Acceptor + H2O (R08775, EC 1.14.13.-). Catalysed by 3-demethoxyubiquinol 3-hydroxylase: IXK98_20325.
- Links Ubiquinol and Ubiquinone. 2 Ubiquinol + Oxygen + 4 H+ <=> 2 Ubiquinone + 2 H2O + 4 H+ (R11325, EC 7.1.1.7). Catalysed by cytochrome bd ubiquinol oxidase subunit I: IXK98_01170, cydA (IXK98_13855); cytochrome bd ubiquinol oxidase subunit II: cydB (IXK98_01175), cydB (IXK98_13860).
- Links Ubiquinol and Ubiquinone. 2 Ubiquinol + Oxygen + 8 H+ <=> 2 Ubiquinone + 2 H2O + 8 H+ (R11335, EC 7.1.1.3). Catalysed by cytochrome o ubiquinol oxidase subunit II: cyoA (IXK98_17235); cytochrome o ubiquinol oxidase subunit I: cyoB (IXK98_17230).
- L-Aspartate 4-semialdehyde <=> Carboxynorspermidine. 1,3-Diaminopropane + L-Aspartate 4-semialdehyde + NADPH + H+ <=> Carboxynorspermidine + H2O + NADP+ (R09080, EC 1.5.1.43). Catalysed by carboxynorspermidine synthase: IXK98_17040.
- Carboxynorspermidine <=> Norspermidine. Carboxynorspermidine <=> Norspermidine + CO2 (R09082, EC 4.1.1.96). Catalysed by carboxynorspermidine decarboxylase: nspC (IXK98_17035).
- meso-2,6-Diaminoheptanedioate <=> UDP-N-acetylmuramoyl-L-alanyl-gamma-D-glutamyl-meso-2,6-diaminopimelate. ATP + UDP-N-acetylmuramoyl-L-alanyl-D-glutamate + meso-2,6-Diaminoheptanedioate <=> ADP + Orthophosphate + UDP-N-acetylmuramoyl-L-alanyl-gamma-D-glutamyl-meso-2,6-diaminopimelate (R02788, EC 6.3.2.13). Catalysed by UDP-N-acetylmuramoyl-L-alanyl-D-glutamate--2,6-diaminopimelate ligase: murE (IXK98_21115).
- UDP-N-acetylmuramoyl-L-alanyl-gamma-D-glutamyl-meso-2,6-diaminopimelate <=> UDP-N-acetylmuramoyl-L-alanyl-D-glutamyl-6-carboxy-L-lysyl-D-alanyl-D-alanine. ATP + UDP-N-acetylmuramoyl-L-alanyl-gamma-D-glutamyl-meso-2,6-diaminopimelate + D-Alanyl-D-alanine <=> ADP + Orthophosphate + UDP-N-acetylmuramoyl-L-alanyl-D-glutamyl-6-carboxy-L-lysyl-D-alanyl-D-alanine (R04617, EC 6.3.2.10). Catalysed by UDP-N-acetylmuramoyl-tripeptide--D-alanyl-D-alanine ligase: murF (IXK98_21110).

This pathway is Metabolic pathways - Vibrio europaeus.
KEGG pathway veu01100
